# Terpenoid backbone biosynthesis - Paenibacillus sp. FSL R7-0331
KEGG pathway paee00900
Organism: Paenibacillus sp. FSL R7-0331 (Prokaryotes > Bacteria > Bacilli > Paenibacillus)
Derived from the reference map by orthology, which does not show that the pathway is active here.
Class: Metabolism > Metabolism of terpenoids and polyketides

Terpenoids, also known as isoprenoids, are a large class of natural products consisting of isoprene (C5) units. There are two biosynthetic pathways, the mevalonate pathway and the non-mevalonate pathway or the MEP/DOXP pathway, for the terpenoid building blocks: isopentenyl diphosphate (IPP) and dimethylallyl diphosphate (DMAPP). The action of prenyltransferases then generates higher-order building blocks: geranyl diphosphate (GPP), farsenyl diphosphate (FPP), and geranylgeranyl diphosphate (GGPP), which are the precursors of monoterpenoids (C10), sesquiterpenoids (C15), and diterpenoids (C20), respectively. Condensation of these building blocks gives rise to the precursors of sterols (C30) and carotenoids (C40). The MEP/DOXP pathway is absent in higher animals and fungi, but in green plants the MEP/DOXP and mevalonate pathways co-exist in separate cellular compartments. The MEP/DOXP pathway, operating in the plastids, is responsible for the formation of essential oil monoterpenes and linalyl acetate, some sesquiterpenes, diterpenes, and carotenoids and phytol. The mevalonate pathway, operating in the cytosol, gives rise to triterpenes, sterols, and most sesquiterpenes.

## C5 isoprenoid biosynthesis, non-mevalonate pathway (module M00096, complete in this genome)
1) D-Glyceraldehyde 3-phosphate + Pyruvate <=> 1-Deoxy-D-xylulose 5-phosphate. Pyruvate + D-Glyceraldehyde 3-phosphate <=> 1-Deoxy-D-xylulose 5-phosphate + CO2 (R05636, EC 2.2.1.7). Catalysed by 1-deoxy-D-xylulose-5-phosphate synthase: R70331_21335.
2) 1-Deoxy-D-xylulose 5-phosphate => 2-C-Methyl-D-erythritol 4-phosphate. 2-C-Methyl-D-erythritol 4-phosphate + NADP+ <=> 1-Deoxy-D-xylulose 5-phosphate + NADPH + H+ (R05688, EC 1.1.1.267). Catalysed by 1-deoxy-D-xylulose-5-phosphate reductoisomerase: R70331_18330.
3) 2-C-Methyl-D-erythritol 4-phosphate => 4-(Cytidine 5'-diphospho)-2-C-methyl-D-erythritol. 2-C-Methyl-D-erythritol 4-phosphate + CTP <=> 4-(Cytidine 5'-diphospho)-2-C-methyl-D-erythritol + Diphosphate (R05633, EC 2.7.7.60). Catalysed by 2-C-methyl-D-erythritol 4-phosphate cytidylyltransferase: R70331_28610.
4) 4-(Cytidine 5'-diphospho)-2-C-methyl-D-erythritol => 2-Phospho-4-(cytidine 5'-diphospho)-2-C-methyl-D-erythritol. 4-(Cytidine 5'-diphospho)-2-C-methyl-D-erythritol + ATP <=> 2-Phospho-4-(cytidine 5'-diphospho)-2-C-methyl-D-erythritol + ADP (R05634, EC 2.7.1.148). Catalysed by 4-diphosphocytidyl-2-C-methyl-D-erythritol kinase: ipk (R70331_00175).
5) 2-Phospho-4-(cytidine 5'-diphospho)-2-C-methyl-D-erythritol => 2-C-Methyl-D-erythritol 2,4-cyclodiphosphate. 2-Phospho-4-(cytidine 5'-diphospho)-2-C-methyl-D-erythritol <=> 2-C-Methyl-D-erythritol 2,4-cyclodiphosphate + CMP (R05637, EC 4.6.1.12). Catalysed by 2-C-methyl-D-erythritol 2,4-cyclodiphosphate synthase: R70331_28605.
6) 2-C-Methyl-D-erythritol 2,4-cyclodiphosphate => 1-Hydroxy-2-methyl-2-butenyl 4-diphosphate. 2-C-Methyl-D-erythritol 2,4-cyclodiphosphate + 2 Reduced ferredoxin <=> 1-Hydroxy-2-methyl-2-butenyl 4-diphosphate + H2O + 2 Oxidized ferredoxin (R08689, EC 1.17.7.1). Catalysed by (E)-4-hydroxy-3-methylbut-2-enyl-diphosphate synthase: R70331_24990. Alternatively: 1-Hydroxy-2-methyl-2-butenyl 4-diphosphate + H2O + Oxidized flavodoxin <=> 2-C-Methyl-D-erythritol 2,4-cyclodiphosphate + Reduced flavodoxin (R10859, EC 1.17.7.3). Catalysed by (E)-4-hydroxy-3-methylbut-2-enyl-diphosphate synthase: R70331_24990.
7) 1-Hydroxy-2-methyl-2-butenyl 4-diphosphate => Isopentenyl diphosphate. 1-Hydroxy-2-methyl-2-butenyl 4-diphosphate + 2 Reduced ferredoxin + 2 H+ <=> Isopentenyl diphosphate + 2 Oxidized ferredoxin + H2O (R05884, EC 1.17.7.4). Catalysed by 4-hydroxy-3-methylbut-2-en-1-yl diphosphate reductase: R70331_09410.
8) Isopentenyl diphosphate <=> Dimethylallyl diphosphate (R01123, EC 5.3.3.2). Catalysed by isopentenyl-diphosphate Delta-isomerase: R70331_29450.

## C10-C20 isoprenoid biosynthesis, bacteria (module M00364, complete in this genome)
1) Dimethylallyl diphosphate + Isopentenyl diphosphate => Geranyl diphosphate. Dimethylallyl diphosphate + Isopentenyl diphosphate <=> Diphosphate + Geranyl diphosphate (R01658, EC 2.5.1.1). Catalysed by geranylgeranyl diphosphate synthase, type II: R70331_21340.
2) Geranyl diphosphate + Isopentenyl diphosphate => trans,trans-Farnesyl diphosphate. Geranyl diphosphate + Isopentenyl diphosphate <=> Diphosphate + trans,trans-Farnesyl diphosphate (R02003, EC 2.5.1.10). Catalysed by geranylgeranyl diphosphate synthase, type II: R70331_21340.
3) trans,trans-Farnesyl diphosphate + Isopentenyl diphosphate => Geranylgeranyl diphosphate. trans,trans-Farnesyl diphosphate + Isopentenyl diphosphate <=> Diphosphate + Geranylgeranyl diphosphate (R02061, EC 2.5.1.29). Catalysed by geranylgeranyl diphosphate synthase, type II: R70331_21340.

## Further reactions
- trans-Anhydromevalonate 5-phosphate => Isopentenyl phosphate. trans-Anhydromevalonate 5-phosphate <=> Isopentenyl phosphate + CO2 (R12895, EC 4.1.1.126). Catalysed by flavin prenyltransferase: R70331_20415, R70331_27200.
- 1-Hydroxy-2-methyl-2-butenyl 4-diphosphate => Dimethylallyl diphosphate. Dimethylallyl diphosphate + 2 Oxidized ferredoxin + H2O <=> 1-Hydroxy-2-methyl-2-butenyl 4-diphosphate + 2 Reduced ferredoxin + 2 H+ (R08210, EC 1.17.7.4). Catalysed by 4-hydroxy-3-methylbut-2-en-1-yl diphosphate reductase: R70331_09410.
- trans,trans-Farnesyl diphosphate => di-trans,poly-cis-Undecaprenyl diphosphate. trans,trans-Farnesyl diphosphate + 8 Isopentenyl diphosphate <=> di-trans,poly-cis-Undecaprenyl diphosphate + 8 Diphosphate (R06447, EC 2.5.1.31). Catalysed by undecaprenyl diphosphate synthase: R70331_18340.
- trans,trans-Farnesyl diphosphate => all-trans-Heptaprenyl diphosphate. trans,trans-Farnesyl diphosphate + 4 Isopentenyl diphosphate <=> all-trans-Heptaprenyl diphosphate + 4 Diphosphate (R09247, EC 2.5.1.30). Catalysed by heptaprenyl diphosphate synthase component 1: R70331_20430; heptaprenyl diphosphate synthase component 2: R70331_20405.

## Modules complete in this genome
- C10-C20 isoprenoid biosynthesis, bacteria (M00364)
- C5 isoprenoid biosynthesis, non-mevalonate pathway (M00096)
